2702.523 (emmamglass/bacterialvaginosis_interactions): Aminobenzoate degradation
Organism: Gardnerella vaginalis
4 reactions and 5 genes.
The model file names no subsystems; reactions are grouped by the subsystem or pathway that their identifiers have in BiGG, VMH, KEGG or MetaCyc, so a group may be only a fragment of its pathway.
Identifiers like lagg:B0E33_10030 are KEGG genes, often of other species, which seem to stand in for this genome's matching genes.

1. Acylamide aminohydrolase, EC 3.5.1.4
   Benzamide + H2O => Benzoate + NH3  (cytosol)
   Genes: lagg:B0E33_10030 or vei:Veis_0353

2. nitrosobenzene:NADP+ oxidoreductase, EC 1.7.1.-
   Nitrobenzol + NADPH + H+ <=> Nitrosobenzene + H2O + NADP  (cytosol)
   Genes: ag:AAK26512

3. hydroxylaminobenzene:NADP+ oxidoreductase, EC 1.7.1.-
   NADPH + H+ + Nitrosobenzene <=> N-Hydroxyarylamine + NADP  (cytosol)
   Genes: ag:AAK26512

4. vanillin:NAD oxidoreductase, EC 1.2.1.67
   Vanillin + H2O + NAD <=> Vanillate + NADH + 2 H+  (cytosol)
   Genes: phr:C6569_00880 or pstg:E8M01_18255